Linoleic acid metabolism in Yersinia pestis KIM10+
Subsystem of Path2Models BMID000000141802, a genome-scale metabolic model of Yersinia pestis KIM10+. It holds 1 reaction and 1 gene.
The model assigns no subsystems; reactions are grouped by the KEGG pathway of their KEGG reaction, so a group may be only a fragment of its pathway. Arrows are two-way because the pipeline did not curate directions.

1. Phosphatidylcholine 2-acylhydrolase, EC 3.1.1.4
   linoleate + 1-acylglycerophosphocholine <-> a 1,2-diacyl-sn-glycero-3-phosphocholine + H2O  (intracellular)
   Genes: y0396
   KEGG R07064